One subsystem of Gut microbiome atlas model msp_0446c, a genome-scale metabolic model of Oribacterium sinus (metagenomic species pangenome msp_0446c): 14 reactions.
The model file names no subsystems; reactions are grouped by the subsystem or pathway that their identifiers have in BiGG, VMH, KEGG or MetaCyc, so a group may be only a fragment of its pathway.

reaction | equation | compartment | EC | gene rule | PMID
sn-Glycerol-3-phosphate:NAD+ 2-oxidoreductase | NADH + H+ + Glycerone-phosphate -> NAD + Glycerol-3-phosphate | cytosol | 1.1.1.8, 1.1.1.94, 1.1.1.261 | - | -
CDPdiacylglycerol:sn-glycerol-3-phosphate 3-phosphatidyltransferase | Glycerol-3-phosphate + CDP-diacylglycerol -> CMP + Phosphatidylglycerophosphate | cytosol | 2.7.8.5 | - | -
Phosphatidylglycerophosphate phosphohydrolase | H2O + Phosphatidylglycerophosphate -> Phosphate + H+ + Phosphatidylglycerol | cytosol | 3.1.3.27 | - | -
cardiolipin synthase | 2 Phosphatidylglycerol <-> Glycerol + Cardiolipin | cytosol | 2.7.8.- | - | -
sn-Glycero-3-phosphocholine glycerophosphohydrolase | H2O + Glycerophosphocholine -> Glycerol-3-phosphate + Choline | cytosol | 3.1.4.2, 3.1.4.46 | - | -
ATP:choline phosphotransferase | ATP + Choline -> ADP + Phosphocholine | cytosol | 2.7.1.32 | - | -
sn-Glycero-3-phosphoethanolamine glycerophosphohydrolase | H2O + Glycerophosphoethanolamine -> Glycerol-3-phosphate + Aminoethanol | cytosol | 3.1.4.2, 3.1.4.46 | - | -
CTP:phosphatidate cytidyltransferase | CTP + 1,2-diacyl-sn-glycerol 3-phosphate <-> PPi + CDP-diacylglycerol | cytosol | 2.7.7.41 | - | -
Phsophatidyl-L-serine carboxy-lyase | H+ + ps_BS -> CO2 + Phosphatidylethanolamine | cytosol | 4.1.1.65 | - | -
Phosphatidylethanolamine 1-acylhydrolase | H2O + Phosphatidylethanolamine -> Carboxylic acid + H+ + L-1-Lysophosphatidylethanolamine | cytosol | 3.1.1.32 | - | -
S-Adenosyl-L-methionine:phosphatidylethanolamine N-methyltransferase | S-Adenosyl-L-methionine + Phosphatidylethanolamine -> S-Adenosyl-homocysteine + H+ + Phosphatidyl-N-methylethanolamine | cytosol | 2.1.1.17 | - | -
S-Adenosyl-L-methionine:phosphatidyl-N-methylethanolamine | S-Adenosyl-homocysteine + H+ + Lecithin -> S-Adenosyl-L-methionine + Phosphatidyl-N-dimethylethanolamine | cytosol | 2.1.1.71 | - | -
S-Adenosyl-L-methionine:phosphatidyl-N-methylethanolamine | S-Adenosyl-L-methionine + Phosphatidyl-N-methylethanolamine <-> S-Adenosyl-homocysteine + Phosphatidyl-N-dimethylethanolamine | cytosol | 2.1.1.71 | - | -
CTP:2,3-bis-O-(geranylgeranyl)-sn-glycerol-1-phosphatecytidylyltransferase | CTP + 2,3-Bis-O-(geranylgeranyl)glycerol 1-phosphate <-> PPi + CDP-2,3-bis-O-(geranylgeranyl)-sn-glycerol | cytosol | 2.7.7.67 | - | -

Subsystem: Glycerophospholipid metabolism